Biosynthesis of unsaturated fatty acids in Treponema succinifaciens (strain ATCC 33096 / DSM 2489 / 6091)
Subsystem of Path2Models BMID000000141565, a genome-scale metabolic model of Treponema succinifaciens (strain ATCC 33096 / DSM 2489 / 6091). It holds 5 reactions and 5 genes.
The model assigns no subsystems; reactions are grouped by the KEGG pathway of their KEGG reaction, so a group may be only a fragment of its pathway. Arrows are two-way because the pipeline did not curate directions.

reaction | equation | compartment | EC | gene rule | PMID
R07764 | H2O + (2E)-Octadecenoyl-[acp] ⇌ 3-Hydroxyoctadecanoyl-[acp] | intracellular | 4.2.1.134 | fabZ | -
R07763 | H(+) + 3-Oxostearoyl-[acp] + NADPH ⇌ 3-Hydroxyoctadecanoyl-[acp] + NADP(+) | intracellular | 1.1.1.100 | fabG | -
R07759 | H(+) + 3-oxooctadecanoyl-CoA(4-) + NADPH ⇌ 3-hydroxyoctadecanoyl-CoA(4-) + NADP(+) | intracellular | 1.1.1.-, 1.1.1.211, 1.1.1.330 | fabG | -
R07762 | CO(2) + 3-Oxostearoyl-[acp] + holo-[acyl-carrier protein] ⇌ carboxyacetyl-[acyl-carrier protein] + palmitoyl-[acyl-carrier protein] | intracellular | 2.3.1.179, 2.3.1.199, 2.3.1.41 | fabF | -
Palmitoyl-CoA hydrolase | H2O + palmitoyl-CoA ⇌ H(+) + palmitate + CoA | intracellular | 3.1.2.2, 3.1.2.22 | TRESU_RS00825 or TRESU_RS11245 | -

Genes: fabZ, fabF, fabG, TRESU_RS00825, TRESU_RS11245